AGORA 1.03 Megasphaera elsdenii DSM 20460: Propanoate metabolism
Organism: Megasphaera elsdenii DSM 20460
8 reactions and 4 genes.

reaction | equation | compartment | EC | gene rule | PMID
AACOAT: Acetoacetyl Coenzyme A:Acetate Coa-Transferase | acetoacetate + ATP + CoA => Acetoacetyl-CoA + AMP + Diphosphate | cytosol | 6.2.1.16 | g.28311.CDS.899 and unknown gene | -
MMM2r: Methylmalonyl-CoA mutase | Succinyl-CoA <=> (R)-methylmalonyl-CoA(5-) | cytosol | - | - | -
MME: methylmalonyl-CoA epimerase | (R)-methylmalonyl-CoA(5-) <=> (S)-methylmalonyl-CoA(5-) | cytosol | 5.1.99.1 | - | -
LACCOAD: Lactoyl-CoA dehydratase | Lactoyl-CoA => H2O + acryloyl-CoA(4-) | cytosol | - | - | -
PPCOA_FDX_OX: propanoyl-CoA:electron-transfer flavoprotein 2,3-oxidoreductase | Reduced ferredoxin + acryloyl-CoA(4-) <=> Oxidized ferredoxin + Propanoyl-CoA | cytosol | - | - | -
LACCOAT: Lactoyl-CoA:propanoate CoA-transferase | (S)-lactate + Propanoyl-CoA <=> Lactoyl-CoA + propionate | cytosol | - | - | -
PPAKr: Propionate kinase | ADP + Propanoyl phosphate <=> ATP + propionate | cytosol | 2.7.2.15 | g.28311.CDS.51 | -
PTA2: Phosphate acetyltransferase | phosphate + Propanoyl-CoA => CoA + Propanoyl phosphate | cytosol | 2.3.1.222, 2.3.1.8 | g.28311.CDS.1125 or g.28311.CDS.1435 | -

Genes: g.28311.CDS.899, g.28311.CDS.51, g.28311.CDS.1125, g.28311.CDS.1435